A KEGG organism pathway
Organism: Actinobacillus genomosp. 2 (Prokaryotes > Bacteria > other Gammaproteobacteria > Actinobacillus)
Genes are placed on KEGG's reference pathway by orthology. The organism may not use every step.

Reaction sequence 1
Step 1: beta-D-Glucose 6-phosphate <=> D-Glucono-1,5-lactone 6-phosphate. beta-D-Glucose 6-phosphate + NADP+ <=> D-Glucono-1,5-lactone 6-phosphate + NADPH + H+ (R02736, EC 1.1.1.363, 1.1.1.49). Catalysed by glucose-6-phosphate 1-dehydrogenase: zwf (NYR60_00145). Alternatively: beta-D-Glucose 6-phosphate + NAD+ <=> D-Glucono-1,5-lactone 6-phosphate + NADH + H+ (R10907, EC 1.1.1.363). Catalysed by glucose-6-phosphate 1-dehydrogenase: zwf.
Step 2: D-Glucono-1,5-lactone 6-phosphate <=> 6-Phospho-D-gluconate. D-Glucono-1,5-lactone 6-phosphate + H2O <=> 6-Phospho-D-gluconate (R02035, EC 3.1.1.31). Catalysed by 6-phosphogluconolactonase: pgl (NYR60_00150).
Step 3: 6-Phospho-D-gluconate <=> D-Ribulose 5-phosphate. 6-Phospho-D-gluconate + NADP+ <=> D-Ribulose 5-phosphate + CO2 + NADPH + H+ (R01528, EC 1.1.1.44). Catalysed by 6-phosphogluconate dehydrogenase: gnd (NYR60_00165). Alternatively: 6-Phospho-D-gluconate + NAD+ <=> D-Ribulose 5-phosphate + CO2 + NADH + H+ (R10221, EC 1.1.1.343). Catalysed by 6-phosphogluconate dehydrogenase: gnd.
Step 4: D-Ribulose 5-phosphate <=> D-Xylulose 5-phosphate (R01529, EC 5.1.3.1). Catalysed by ribulose-phosphate 3-epimerase: rpe (NYR60_06615).
Step 5: From the product of step 3: D-Ribulose 5-phosphate <=> D-Ribose 5-phosphate. D-Ribose 5-phosphate <=> D-Ribulose 5-phosphate (R01056, EC 5.3.1.6). Catalysed by ribose 5-phosphate isomerase A: rpiA (NYR60_08700).
Step 6: D-Ribose 5-phosphate + D-Xylulose 5-phosphate <=> Sedoheptulose 7-phosphate + D-Glyceraldehyde 3-phosphate. Sedoheptulose 7-phosphate + D-Glyceraldehyde 3-phosphate <=> D-Ribose 5-phosphate + D-Xylulose 5-phosphate (R01641, EC 2.2.1.1). Catalysed by transketolase: tkt (NYR60_03695).
Step 7: Sedoheptulose 7-phosphate + D-Glyceraldehyde 3-phosphate <=> D-Erythrose 4-phosphate + D-Fructose 6-phosphate (R08575, EC 2.2.1.2). Catalysed by transaldolase: tal (NYR60_05250).
Step 8: D-Erythrose 4-phosphate + D-Xylulose 5-phosphate <=> D-Fructose 6-phosphate + D-Glyceraldehyde 3-phosphate. D-Fructose 6-phosphate + D-Glyceraldehyde 3-phosphate <=> D-Erythrose 4-phosphate + D-Xylulose 5-phosphate (R01067, EC 2.2.1.1). Catalysed by transketolase: tkt.
Step 9: D-Fructose 6-phosphate <=> alpha-D-Glucose 6-phosphate. alpha-D-Glucose 6-phosphate <=> D-Fructose 6-phosphate (R13199, EC 5.3.1.9). Catalysed by glucose-6-phosphate isomerase: pgi (NYR60_04560).
Step 10: alpha-D-Glucose 6-phosphate <=> beta-D-Glucose 6-phosphate (R02739, EC 5.1.3.15, 5.3.1.9). Catalysed by glucose-6-phosphate 1-epimerase: NYR60_06030; glucose-6-phosphate isomerase: pgi.

Reaction sequence 2
Step 1: Ascorbate <=> L-Ascorbate 6-phosphate. Protein N(pi)-phospho-L-histidine + Ascorbate <=> Protein histidine + L-Ascorbate 6-phosphate (R07671, EC 2.7.1.194). Catalysed by ascorbate PTS system EIIA or EIIAB component: NYR60_07670, NYR60_07840; ascorbate PTS system EIIB component: NYR60_07245, NYR60_07675; ascorbate PTS system EIIC component: NYR60_07250.
Step 2: L-Ascorbate 6-phosphate <=> 3-Dehydro-L-gulonate 6-phosphate. L-Ascorbate 6-phosphate + H2O <=> 3-Dehydro-L-gulonate 6-phosphate (R07677, EC 3.1.1.-). Catalysed by L-ascorbate 6-phosphate lactonase: ulaG (NYR60_07680).
Step 3: 3-Dehydro-L-gulonate 6-phosphate <=> L-Xylulose 5-phosphate. 3-Dehydro-L-gulonate 6-phosphate + H+ <=> L-Xylulose 5-phosphate + CO2 (R07125, EC 4.1.1.85). Catalysed by 3-dehydro-L-gulonate-6-phosphate decarboxylase: NYR60_07665.
Step 4: L-Xylulose 5-phosphate <=> L-Ribulose 5-phosphate. L-Ribulose 5-phosphate <=> L-Xylulose 5-phosphate (R03244, EC 5.1.3.22). Catalysed by L-ribulose-5-phosphate 3-epimerase: NYR60_07690.
Step 5: L-Ribulose 5-phosphate <=> D-Xylulose 5-phosphate (R05850, EC 5.1.3.4). Catalysed by L-ribulose-5-phosphate 4-epimerase: NYR60_07695.

Reaction sequence 3
Step 1: Phosphoenolpyruvate + CO2 <=> Oxaloacetate. Orthophosphate + Oxaloacetate <=> H2O + Phosphoenolpyruvate + CO2 (R00345, EC 4.1.1.31). Catalysed by phosphoenolpyruvate carboxylase: ppc (NYR60_01915).
Step 2: Oxaloacetate <=> (S)-Malate. (S)-Malate + NAD+ <=> Oxaloacetate + NADH + H+ (R00342, EC 1.1.1.37). Catalysed by malate dehydrogenase: mdh (NYR60_00205).

Reaction sequence 4 (genes listed for only part of it)
Step 1: CO2 + D-Ribulose 1,5-bisphosphate <=> 3-Phospho-D-glycerate. Reaction R00024. No gene is listed for this step.
Step 2: 3-Phospho-D-glycerate <=> 3-Phospho-D-glyceroyl phosphate. ATP + 3-Phospho-D-glycerate <=> ADP + 3-Phospho-D-glyceroyl phosphate (R01512, EC 2.7.2.3). Catalysed by phosphoglycerate kinase: NYR60_00460.
Step 3: 3-Phospho-D-glyceroyl phosphate <=> D-Glyceraldehyde 3-phosphate. D-Glyceraldehyde 3-phosphate + Orthophosphate + NAD+ <=> 3-Phospho-D-glyceroyl phosphate + NADH + H+ (R01061, EC 1.2.1.12). Catalysed by glyceraldehyde 3-phosphate dehydrogenase (phosphorylating): gap (NYR60_02435).
Step 4: D-Glyceraldehyde 3-phosphate <=> Glycerone phosphate (R01015, EC 5.3.1.1). Catalysed by triosephosphate isomerase (TIM): tpiA (NYR60_06340).
Step 5: D-Glyceraldehyde 3-phosphate + Glycerone phosphate <=> D-Fructose 1,6-bisphosphate. D-Fructose 1,6-bisphosphate <=> Glycerone phosphate + D-Glyceraldehyde 3-phosphate (R01068, EC 4.1.2.13). Catalysed by fructose-bisphosphate aldolase, class II: fbaA (NYR60_00465).
Step 6: D-Fructose 1,6-bisphosphate <=> D-Fructose 6-phosphate. D-Fructose 1,6-bisphosphate + H2O <=> D-Fructose 6-phosphate + Orthophosphate (R00762, EC 3.1.3.11). Catalysed by fructose-1,6-bisphosphatase I: fbp (NYR60_08930).
Step 7: D-Fructose 6-phosphate + D-Glyceraldehyde 3-phosphate <=> D-Erythrose 4-phosphate + D-Xylulose 5-phosphate. Reaction R01067 (tkt), as in step 8 of reaction sequence 1.
Step 8: D-Erythrose 4-phosphate + Glycerone phosphate <=> Sedoheptulose 1,7-bisphosphate. Sedoheptulose 1,7-bisphosphate <=> Glycerone phosphate + D-Erythrose 4-phosphate (R01829, EC 4.1.2.13). Catalysed by fructose-bisphosphate aldolase, class II: fbaA.
Step 9: From the product of step 7: D-Erythrose 4-phosphate + D-Fructose 6-phosphate <=> Sedoheptulose 7-phosphate + D-Glyceraldehyde 3-phosphate. Reaction R08575 (tal), as in step 7 of reaction sequence 1.
Step 10: From the product of step 8: Sedoheptulose 1,7-bisphosphate <=> Sedoheptulose 7-phosphate. Reaction R01845. No gene is listed for this step.
Step 11: Sedoheptulose 7-phosphate + D-Glyceraldehyde 3-phosphate <=> D-Ribose 5-phosphate + D-Xylulose 5-phosphate. Reaction R01641 (tkt), as in step 6 of reaction sequence 1.
Step 12: D-Ribose 5-phosphate <=> D-Ribulose 5-phosphate. Reaction R01056 (rpiA), as in step 5 of reaction sequence 1.
Step 13: From the product of step 11: D-Xylulose 5-phosphate <=> D-Ribulose 5-phosphate. Reaction R01529 (rpe), as in step 4 of reaction sequence 1.
Step 14: D-Ribulose 5-phosphate <=> D-Ribulose 1,5-bisphosphate. Reaction R01523. No gene is listed for this step.

Reaction sequence 5 (genes listed for only part of it)
Step 1: Glycine <=> L-Serine. 5,10-Methylenetetrahydrofolate + Glycine + H2O <=> Tetrahydrofolate + L-Serine (R00945, EC 2.1.2.1). Catalysed by glycine hydroxymethyltransferase: NYR60_01585.
Step 2: L-Serine <=> Hydroxypyruvate. Reaction R00588. No gene is listed for this step.
Step 3: Hydroxypyruvate <=> D-Glycerate. D-Glycerate + NAD+ <=> Hydroxypyruvate + NADH + H+ (R01388, EC 1.1.1.29). Catalysed by glycerate dehydrogenase: NYR60_09400.
Step 4: D-Glycerate <=> 2-Phospho-D-glycerate. D-Glycerate + ATP <=> 2-Phospho-D-glycerate + ADP (R08572, EC 2.7.1.165). Catalysed by glycerate 2-kinase: NYR60_04820.
Step 5: 2-Phospho-D-glycerate <=> Phosphoenolpyruvate. 2-Phospho-D-glycerate <=> Phosphoenolpyruvate + H2O (R00658, EC 4.2.1.11). Catalysed by enolase 1/2/3: eno (NYR60_01215).
Step 6: Phosphoenolpyruvate <=> Oxaloacetate. Reaction R00345 (ppc), as in step 1 of reaction sequence 3.
Step 7: Oxaloacetate <=> (S)-Malate. Reaction R00342 (mdh), as in step 2 of reaction sequence 3.
Step 8: (S)-Malate <=> L-Malyl-CoA. Reaction R01256. No gene is listed for this step.
Step 9: L-Malyl-CoA <=> Glyoxylate. Reaction R00473. No gene is listed for this step.
Step 10: Glyoxylate <=> Glycine. Reaction R00588. No gene is listed for this step.

Reaction sequence 6 (genes listed for only part of it)
Step 1: D-Gluconic acid <=> 2-Dehydro-3-deoxy-D-gluconate. Reaction R01538. No gene is listed for this step.
Step 2: 2-Dehydro-3-deoxy-D-gluconate <=> 2-Dehydro-3-deoxy-6-phospho-D-gluconate. ATP + 2-Dehydro-3-deoxy-D-gluconate <=> ADP + 2-Dehydro-3-deoxy-6-phospho-D-gluconate (R01541, EC 2.7.1.45). Catalysed by 2-dehydro-3-deoxygluconokinase: NYR60_04185.
Step 3: 2-Dehydro-3-deoxy-6-phospho-D-gluconate <=> D-Glyceraldehyde 3-phosphate + Pyruvate (R05605, EC 4.1.2.14). Catalysed by 2-dehydro-3-deoxyphosphogluconate aldolase / (4S)-4-hydroxy-2-oxoglutarate aldolase: NYR60_04180.
Step 4: D-Glyceraldehyde 3-phosphate <=> 3-Phospho-D-glyceroyl phosphate. Reaction R01061 (gap), as in step 3 of reaction sequence 4.
Step 5: 3-Phospho-D-glyceroyl phosphate <=> 3-Phospho-D-glycerate. Reaction R01512 (NYR60_00460), as in step 2 of reaction sequence 4.

Reaction sequence 7 (genes listed for only part of it)
Step 1: Sulfate <=> Adenylyl sulfate. ATP + Sulfate <=> Diphosphate + Adenylyl sulfate (R00529, EC 2.7.7.4). Catalysed by sulfate adenylyltransferase subunit 1: NYR60_09135; sulfate adenylyltransferase subunit 2: cysD (NYR60_09140).
Step 2: Adenylyl sulfate <=> 3'-Phosphoadenylyl sulfate. Reaction R00509. No gene is listed for this step.
Step 3: 3'-Phosphoadenylyl sulfate <=> Sulfite. Thioredoxin + 3'-Phosphoadenylyl sulfate <=> Thioredoxin disulfide + Sulfite + Adenosine 3',5'-bisphosphate (R02021, EC 1.8.4.8). Catalysed by phosphoadenosine phosphosulfate reductase: NYR60_09145.
Step 4: Sulfite <=> Hydrogen sulfide. Hydrogen sulfide + 3 NADP+ + 3 H2O <=> Sulfite + 3 NADPH + 3 H+ (R00858, EC 1.8.1.2). Catalysed by sulfite reductase (NADPH) flavoprotein alpha-component: NYR60_09130; sulfite reductase (NADPH) hemoprotein beta-component: cysI (NYR60_09125).

Reaction sequence 8 (genes listed for only part of it)
Step 1: Nitrate <=> Nitrite. Nitrite + Acceptor + H2O <=> Nitrate + Reduced acceptor (R00798, EC 1.7.99.-). Catalysed by nitrate reductase (cytochrome): napA (NYR60_08490); nitrate reductase (cytochrome), electron transfer subunit: NYR60_08505.
  Alternative to step 1: Nitrate => Nitrite. 2 Ferrocytochrome + Nitrate <=> 2 Ferricytochrome + Nitrite + H2O (R03071, EC 1.9.6.1). Catalysed by nitrate reductase (cytochrome): napA.
Step 2: Nitrite <=> Nitric oxide. Nitric oxide + H2O + Ferricytochrome c <=> Nitrite + Ferrocytochrome c + H+ (R00783, EC 1.7.2.1). Catalysed by nitrite reductase (NO-forming): nirK (NYR60_05370). Alternatively: Nitric oxide + H2O + Oxidized azurin <=> Nitrite + Reduced azurin + H+ (R00785, EC 1.7.2.1). Catalysed by nitrite reductase (NO-forming): nirK.
Step 3: Nitric oxide <=> Nitrous oxide. Reaction R00294. No gene is listed for this step.
Step 4: Nitrous oxide <=> Nitrogen. Reaction R02804. No gene is listed for this step.

Further reactions
  Acetyl-CoA <=> Malonyl-CoA. ATP + Acetyl-CoA + HCO3- <=> ADP + Orthophosphate + Malonyl-CoA (R00742, EC 6.4.1.2). Catalysed by acetyl-CoA carboxylase, biotin carboxylase subunit: accC (NYR60_09315); acetyl-CoA carboxylase carboxyl transferase subunit alpha: accA (NYR60_08410); acetyl-CoA carboxylase biotin carboxyl carrier protein: accB (NYR60_09320).
  3-Hydroxypropionyl-CoA <=> Propenoyl-CoA. 3-Hydroxypropionyl-CoA <=> Propenoyl-CoA + H2O (R03045, EC 4.2.1.17). Catalysed by 3-hydroxyacyl-CoA dehydrogenase / enoyl-CoA hydratase / 3-hydroxybutyryl-CoA epimerase: NYR60_02220.
  Succinate <=> Fumarate. Quinone + Succinate <=> Hydroquinone + Fumarate (R02164, EC 1.3.5.1). Catalysed by succinate dehydrogenase flavoprotein subunit: frdA (NYR60_08285); succinate dehydrogenase iron-sulfur subunit: NYR60_08290; succinate dehydrogenase subunit C: frdC (NYR60_08295); succinate dehydrogenase subunit D: frdD (NYR60_08300).
  Fumarate <=> (S)-Malate. (S)-Malate <=> Fumarate + H2O (R01082, EC 4.2.1.2). Catalysed by fumarate hydratase, class II: fumC (NYR60_06960).
  Crotonoyl-CoA <=> (S)-3-Hydroxybutanoyl-CoA. (S)-3-Hydroxybutanoyl-CoA <=> Crotonoyl-CoA + H2O (R03026, EC 4.2.1.17). Catalysed by 3-hydroxyacyl-CoA dehydrogenase / enoyl-CoA hydratase / 3-hydroxybutyryl-CoA epimerase: NYR60_02220.
  (S)-3-Hydroxybutanoyl-CoA <=> Acetoacetyl-CoA. (S)-3-Hydroxybutanoyl-CoA + NAD+ <=> Acetoacetyl-CoA + NADH + H+ (R01975, EC 1.1.1.35). Catalysed by 3-hydroxyacyl-CoA dehydrogenase / enoyl-CoA hydratase / 3-hydroxybutyryl-CoA epimerase: NYR60_02220.
  Acetoacetyl-CoA <=> Acetyl-CoA. 2 Acetyl-CoA <=> CoA + Acetoacetyl-CoA (R00238, EC 2.3.1.16). Catalysed by acetyl-CoA acyltransferase: NYR60_02225.
  2-Hydroxymuconate <=> gamma-Oxalocrotonate (R03966, EC 5.3.2.6). Catalysed by 4-oxalocrotonate tautomerase: pptA (NYR60_00740).
  Acetaldehyde <=> Acetyl-CoA. Acetaldehyde + CoA + NAD+ <=> Acetyl-CoA + NADH + H+ (R00228, EC 1.2.1.10). Catalysed by acetaldehyde dehydrogenase / alcohol dehydrogenase: adhE (NYR60_01675).
  2-Hydroxy-5-methyl-cis,cis-muconate <=> 2-Oxo-5-methyl-cis-muconate (R05389, EC 5.3.2.6). Catalysed by 4-oxalocrotonate tautomerase: pptA.
  2-Oxoglutarate <=> L-Glutamate. L-Glutamate + NADP+ + H2O <=> 2-Oxoglutarate + Ammonia + NADPH + H+ (R00248, EC 1.4.1.4). Catalysed by glutamate dehydrogenase (NADP+): gdhA (NYR60_02325).
  (R)-2-Hydroxyglutarate <=> 2-Oxoglutarate (R13036, EC 1.1.-.-). Catalysed by (R)-2-hydroxyglutarate dehydrogenase: NYR60_08570.
  5-Carboxy-2-pentenoyl-CoA <=> (3S)-3-Hydroxyadipyl-CoA. 5-Carboxy-2-pentenoyl-CoA + H2O <=> (3S)-3-Hydroxyadipyl-CoA (R06942, EC 4.2.1.17). Catalysed by 3-hydroxyacyl-CoA dehydrogenase / enoyl-CoA hydratase / 3-hydroxybutyryl-CoA epimerase: NYR60_02220.
  (3S)-3-Hydroxyadipyl-CoA <=> 3-Oxoadipyl-CoA. (3S)-3-Hydroxyadipyl-CoA + NAD+ <=> 3-Oxoadipyl-CoA + NADH + H+ (R06941, EC 1.1.1.35). Catalysed by 3-hydroxyacyl-CoA dehydrogenase / enoyl-CoA hydratase / 3-hydroxybutyryl-CoA epimerase: NYR60_02220.
  3-Oxoadipyl-CoA <=> Succinyl-CoA. Succinyl-CoA + Acetyl-CoA <=> CoA + 3-Oxoadipyl-CoA (R00829, EC 2.3.1.16). Catalysed by acetyl-CoA acyltransferase: NYR60_02225.
  10-Formyltetrahydrofolate <=> 5,10-Methenyltetrahydrofolate. 5,10-Methenyltetrahydrofolate + H2O <=> 10-Formyltetrahydrofolate + H+ (R01655, EC 3.5.4.9). Catalysed by methylenetetrahydrofolate dehydrogenase (NADP+) / methenyltetrahydrofolate cyclohydrolase: folD (NYR60_03365).
  5,10-Methenyltetrahydrofolate <=> 5,10-Methylenetetrahydrofolate. 5,10-Methylenetetrahydrofolate + NADP+ <=> 5,10-Methenyltetrahydrofolate + NADPH (R01220, EC 1.5.1.5). Catalysed by methylenetetrahydrofolate dehydrogenase (NADP+) / methenyltetrahydrofolate cyclohydrolase: folD.
  (2R)-3-Sulfolactate <=> 3-Sulfopyruvate. (2R)-3-Sulfolactate + NAD+ <=> 3-Sulfopyruvate + NADH + H+ (R07136, EC 1.1.1.37). Catalysed by malate dehydrogenase: mdh.
  L-Aspartate <=> 4-Phospho-L-aspartate. ATP + L-Aspartate <=> ADP + 4-Phospho-L-aspartate (R00480, EC 2.7.2.4). Catalysed by bifunctional aspartokinase / homoserine dehydrogenase 1: thrA (NYR60_04125).
  4-Phospho-L-aspartate <=> L-Aspartate 4-semialdehyde. L-Aspartate 4-semialdehyde + Orthophosphate + NADP+ <=> 4-Phospho-L-aspartate + NADPH + H+ (R02291, EC 1.2.1.11). Catalysed by aspartate-semialdehyde dehydrogenase: asd (NYR60_00025).
  L-Aspartate 4-semialdehyde <=> L-2,4-Diaminobutanoate. L-Glutamate + L-Aspartate 4-semialdehyde <=> 2-Oxoglutarate + L-2,4-Diaminobutanoate (R06977, EC 2.6.1.76). Catalysed by diaminobutyrate-2-oxoglutarate transaminase: NYR60_05895.
  D-Fructose 6-phosphate <=> D-Fructose 1,6-bisphosphate. ATP + D-Fructose 6-phosphate <=> ADP + D-Fructose 1,6-bisphosphate (R00756, EC 2.7.1.11). Catalysed by 6-phosphofructokinase 1: pfkA (NYR60_01160).
  Oxaloacetate <=> Phosphoenolpyruvate. ATP + Oxaloacetate <=> ADP + Phosphoenolpyruvate + CO2 (R00341, EC 4.1.1.49). Catalysed by phosphoenolpyruvate carboxykinase (ATP): pckA (NYR60_02520).
  Nitrite <=> Ammonia. Ammonia + 2 H2O + 6 Ferricytochrome c <=> Nitrite + 6 Ferrocytochrome c + 6 H+ (R05712, EC 1.7.2.2). Catalysed by nitrite reductase (cytochrome c-552): nrfA (NYR60_05115).
  (S)-Malate <=> Oxaloacetate. (S)-Malate + Quinone <=> Oxaloacetate + Hydroquinone (R00361, EC 1.1.5.4). Catalysed by malate dehydrogenase (quinone): mqo (NYR60_08535).
  Acetaldehyde <=> Acetate. Acetaldehyde + NAD+ + H2O <=> Acetate + NADH + H+ (R00710, EC 1.2.1.3). Catalysed by aldehyde dehydrogenase (NAD+): NYR60_05670, NYR60_09215.
  Ethylene glycol <=> Glycolaldehyde. Ethylene glycol + NAD+ <=> Glycolaldehyde + NADH + H+ (R01781, EC 1.1.1.77). Catalysed by lactaldehyde reductase: fucO (NYR60_07750).
  Glycolate <=> Glyoxylate. Glycolate + NAD+ <=> Glyoxylate + NADH + H+ (R00717, EC 1.1.1.29). Catalysed by glycerate dehydrogenase: NYR60_09400.
  Pyruvate <=> Phosphoenolpyruvate. ATP + Pyruvate <=> ADP + Phosphoenolpyruvate (R00200, EC 2.7.1.40). Catalysed by pyruvate kinase: pyk (NYR60_01080).
  Pyruvate <=> Acetyl-CoA. Acetyl-CoA + Formate <=> CoA + Pyruvate (R00212, EC 2.3.1.54). Catalysed by formate C-acetyltransferase: pflB (NYR60_04330).
  L-Glutamate <=> L-Glutamyl-tRNA(Glu). tRNA(Glu) + L-Glutamate + ATP <=> L-Glutamyl-tRNA(Glu) + Diphosphate + AMP (R05578, EC 6.1.1.17). Catalysed by glutamyl-tRNA synthetase: gltX (NYR60_00310).
  L-Glutamyl-tRNA(Glu) <=> (S)-4-Amino-5-oxopentanoate. L-Glutamyl-tRNA(Glu) + NADPH + H+ <=> (S)-4-Amino-5-oxopentanoate + tRNA(Glu) + NADP+ (R04109, EC 1.2.1.70). Catalysed by glutamyl-tRNA reductase: hemA (NYR60_03245).
  (S)-4-Amino-5-oxopentanoate <=> 5-Aminolevulinate. 5-Aminolevulinate <=> (S)-4-Amino-5-oxopentanoate (R02272, EC 5.4.3.8). Catalysed by glutamate-1-semialdehyde 2,1-aminomutase: hemL (NYR60_08040).
  5-Aminolevulinate <=> Porphobilinogen. 2 5-Aminolevulinate <=> Porphobilinogen + 2 H2O (R00036, EC 4.2.1.24). Catalysed by porphobilinogen synthase: hemB (NYR60_05815).
  Porphobilinogen <=> Hydroxymethylbilane. 4 Porphobilinogen + H2O <=> Hydroxymethylbilane + 4 Ammonia (R00084, EC 2.5.1.61). Catalysed by hydroxymethylbilane synthase: hemC (NYR60_01680).
  Hydroxymethylbilane <=> Uroporphyrinogen III. Hydroxymethylbilane <=> Uroporphyrinogen III + H2O (R03165, EC 4.2.1.75). Catalysed by uroporphyrinogen-III synthase: NYR60_01685.
  Uroporphyrinogen III <=> Precorrin 2. 2 S-Adenosyl-L-methionine + Uroporphyrinogen III <=> 2 S-Adenosyl-L-homocysteine + Precorrin 2 (R03194, EC 2.1.1.107). Catalysed by uroporphyrin-III C-methyltransferase / precorrin-2 dehydrogenase / sirohydrochlorin ferrochelatase: cysG (NYR60_09150); uroporphyrin-III C-methyltransferase: NYR60_01690.
  Precorrin 2 <=> Sirohydrochlorin. Precorrin 2 + NAD+ <=> Sirohydrochlorin + NADH + H+ (R03947, EC 1.3.1.76). Catalysed by uroporphyrin-III C-methyltransferase / precorrin-2 dehydrogenase / sirohydrochlorin ferrochelatase: cysG.
  3-Phospho-D-glycerate <=> 3-Phosphonooxypyruvate. 3-Phospho-D-glycerate + NAD+ <=> 3-Phosphonooxypyruvate + NADH + H+ (R01513, EC 1.1.1.95). Catalysed by D-3-phosphoglycerate dehydrogenase / 2-oxoglutarate reductase: serA (NYR60_08705).
  Glycerone phosphate <=> Methylglyoxal. Glycerone phosphate <=> Methylglyoxal + Orthophosphate (R01016, EC 4.2.3.3). Catalysed by methylglyoxal synthase: mgsA (NYR60_08465).
  Glutaconyl-1-CoA <=> Crotonoyl-CoA. Glutaconyl-1-CoA <=> Crotonoyl-CoA + CO2 (R03028, EC 1.3.8.6, 7.2.4.5). Catalysed by carboxybiotin decarboxylase: NYR60_09055.
  L-Serine <=> O-Acetyl-L-serine. L-Serine + Acetyl-CoA <=> O-Acetyl-L-serine + CoA (R00586, EC 2.3.1.30). Catalysed by serine O-acetyltransferase: cysE (NYR60_08805).
  Hydrogen sulfide + O-Acetyl-L-serine <=> Acetate + L-Cysteine. O-Acetyl-L-serine + Hydrogen sulfide <=> L-Cysteine + Acetate (R00897, EC 2.5.1.47). Catalysed by cysteine synthase: cysK (NYR60_04135).
  L-Serine <=> 5,10-Methylenetetrahydromethanopterin. L-Serine + 5,6,7,8-Tetrahydromethanopterin <=> 5,10-Methylenetetrahydromethanopterin + Glycine + H2O (R09099, EC 2.1.2.1). Catalysed by glycine hydroxymethyltransferase: NYR60_01585.
  alpha-D-Glucose 6-phosphate <=> beta-D-Fructose 6-phosphate (R02740, EC 5.3.1.9). Catalysed by glucose-6-phosphate isomerase: pgi.
  Formate <=> CO2. Formate + NAD+ <=> H+ + CO2 + NADH (R00519, EC 1.17.1.9). Catalysed by formate dehydrogenase major subunit: fdnG (NYR60_02200); formate dehydrogenase iron-sulfur subunit: fdxH (NYR60_02195); formate dehydrogenase subunit gamma: NYR60_02190.
  S-(Hydroxymethyl)glutathione <=> S-Formylglutathione. S-(Hydroxymethyl)glutathione + NAD+ <=> S-Formylglutathione + NADH + H+ (R06983, EC 1.1.1.284). Catalysed by S-(hydroxymethyl)glutathione dehydrogenase / alcohol dehydrogenase: NYR60_00690.
  S-Formylglutathione <=> Formate. S-Formylglutathione + H2O <=> Formate + Glutathione (R00527, EC 3.1.2.12). Catalysed by S-formylglutathione hydrolase: fghA (NYR60_00715).
  D-Gluconic acid <=> 6-Phospho-D-gluconate. ATP + D-Gluconic acid <=> ADP + 6-Phospho-D-gluconate (R01737, EC 2.7.1.12). Catalysed by gluconokinase: NYR60_07600.
  L-Aspartate 4-semialdehyde <=> (2S,4S)-4-Hydroxy-2,3,4,5-tetrahydrodipicolinate. L-Aspartate 4-semialdehyde + Pyruvate <=> (2S,4S)-4-Hydroxy-2,3,4,5-tetrahydrodipicolinate + H2O (R10147, EC 4.3.3.7). Catalysed by 4-hydroxy-tetrahydrodipicolinate synthase: dapA (NYR60_03355).
  L-2,4-Diaminobutanoate <=> 1,3-Diaminopropane. L-2,4-Diaminobutanoate <=> 1,3-Diaminopropane + CO2 (R07650, EC 4.1.1.86). Catalysed by L-2,4-diaminobutyrate decarboxylase: ddc (NYR60_05890).
  3-Hydroxypimeloyl-CoA <=> 3-Oxopimeloyl-CoA. 3-Hydroxypimeloyl-CoA + NAD+ <=> 3-Oxopimeloyl-CoA + NADH + H+ (R05305, EC 1.1.1.35). Catalysed by 3-hydroxyacyl-CoA dehydrogenase / enoyl-CoA hydratase / 3-hydroxybutyryl-CoA epimerase: NYR60_02220.
  3-Oxopimeloyl-CoA <=> Glutaryl-CoA. 3-Oxopimeloyl-CoA + CoA <=> Glutaryl-CoA + Acetyl-CoA (R05586, EC 2.3.1.16). Catalysed by acetyl-CoA acyltransferase: NYR60_02225.
  Urea <=> HCO3- + Ammonia. Urea + 2 H2O <=> HCO3- + 2 Ammonia (R13420, EC 3.5.1.5). Catalysed by urease subunit alpha: ureC (NYR60_07370); urease subunit beta: ureB (NYR60_07375); urease subunit gamma: ureA (NYR60_07380).
  Ammonia <=> L-Glutamine. ATP + L-Glutamate + Ammonia <=> ADP + Orthophosphate + L-Glutamine (R00253, EC 6.3.1.2). Catalysed by glutamine synthetase: glnA (NYR60_06060).
  Dimethyl sulfide <=> Dimethyl sulfoxide. Dimethyl sulfide + Menaquinone + H2O <=> Dimethyl sulfoxide + Menaquinol (R09501, EC 1.8.5.3). Catalysed by anaerobic dimethyl sulfoxide reductase subunit A: NYR60_07640; anaerobic dimethyl sulfoxide reductase subunit B: dmsB (NYR60_07645); anaerobic dimethyl sulfoxide reductase subunit C: NYR60_07650.
  3'-Phosphoadenylyl sulfate <=> Adenylyl sulfate. 3'-Phosphoadenylyl sulfate + H2O <=> Adenylyl sulfate + Orthophosphate (R00508, EC 3.1.3.7). Catalysed by 3'(2'), 5'-bisphosphate nucleotidase: cysQ (NYR60_00140).
  Thiosulfate <=> Sulfite. Thiosulfate + Cyanide ion <=> Sulfite + Thiocyanate (R01931, EC 2.8.1.1). Catalysed by thiosulfate sulfurtransferase: glpE (NYR60_05015).
  Carbamoyl phosphate <=> Ammonia + CO2. ATP + Ammonia + HCO3- <=> ADP + Carbamoyl phosphate + H2O (R00150, EC 2.7.2.2). Catalysed by carbamate kinase: arcC (NYR60_05520).
  O-Phospho-L-serine <=> L-Serine. O-Phospho-L-serine + H2O <=> L-Serine + Orthophosphate (R00582, EC 3.1.3.3). Catalysed by phosphoserine phosphatase: serB (NYR60_00585).
  Ethanol <=> Acetaldehyde. Ethanol + NADP+ <=> Acetaldehyde + NADPH + H+ (R00746, EC 1.1.1.2). Catalysed by alcohol dehydrogenase (NADP+): NYR60_05760.
  Ethanol <=> Acetaldehyde. Ethanol + NAD+ <=> Acetaldehyde + NADH + H+ (R00754, EC 1.1.1.1). Catalysed by S-(hydroxymethyl)glutathione dehydrogenase / alcohol dehydrogenase: NYR60_00690; acetaldehyde dehydrogenase / alcohol dehydrogenase: adhE.
  D-Fructose 1-phosphate <=> Glycerone phosphate. D-Fructose 1-phosphate <=> Glycerone phosphate + D-Glyceraldehyde (R02568, EC 4.1.2.13). Catalysed by fructose-bisphosphate aldolase, class II: fbaA.
  alpha-D-Glucose <=> beta-D-Glucose (R01602, EC 5.1.3.3). Catalysed by aldose 1-epimerase: NYR60_03775.
  Butanal <=> Butanoyl-CoA. Butanal + CoA + NAD+ <=> Butanoyl-CoA + NADH + H+ (R01172, EC 1.2.1.10). Catalysed by acetaldehyde dehydrogenase / alcohol dehydrogenase: adhE.
  Benzoyl phosphate <=> Benzoate. Benzoyl phosphate + H2O <=> Benzoate + Orthophosphate (R01421, EC 3.6.1.7). Catalysed by acylphosphatase: NYR60_04815.
  Pyridoxamine <=> Pyridoxal. Pyridoxamine + H2O + Oxygen <=> Pyridoxal + Ammonia + Hydrogen peroxide (R01710, EC 1.4.3.5). Catalysed by pyridoxamine 5'-phosphate oxidase: pdxH (NYR60_05680).
  Pyridoxine <=> Pyridoxal. Pyridoxine + Oxygen <=> Pyridoxal + Hydrogen peroxide (R01711, EC 1.4.3.5). Catalysed by pyridoxamine 5'-phosphate oxidase: pdxH.
  L-Homoserine <=> O-Phospho-L-homoserine. ATP + L-Homoserine <=> ADP + O-Phospho-L-homoserine (R01771, EC 2.7.1.39). Catalysed by homoserine kinase: thrB (NYR60_04130).
  O-Phospho-L-homoserine <=> L-Threonine. O-Phospho-L-homoserine + H2O <=> L-Threonine + Orthophosphate (R01466, EC 4.2.3.1). Catalysed by threonine synthase: NYR60_04000, thrC (NYR60_08470).
  L-Homoserine <=> L-Aspartate 4-semialdehyde. L-Homoserine + NAD+ <=> L-Aspartate 4-semialdehyde + NADH + H+ (R01773, EC 1.1.1.3). Catalysed by bifunctional aspartokinase / homoserine dehydrogenase 1: thrA.
  L-Homoserine <=> L-Aspartate 4-semialdehyde. L-Homoserine + NADP+ <=> L-Aspartate 4-semialdehyde + NADPH + H+ (R01775, EC 1.1.1.3). Catalysed by bifunctional aspartokinase / homoserine dehydrogenase 1: thrA.
  L-Homoserine <=> O-Succinyl-L-homoserine. Succinyl-CoA + L-Homoserine <=> CoA + O-Succinyl-L-homoserine (R01777, EC 2.3.1.46). Catalysed by homoserine O-acetyltransferase/O-succinyltransferase: NYR60_02470.
  D-Mannonate <=> D-Fructuronate. D-Mannonate + NAD+ <=> D-Fructuronate + NADH + H+ (R02454, EC 1.1.1.57). Catalysed by fructuronate reductase: NYR60_04195.
  Trimethylamine N-oxide <=> Trimethylamine. Trimethylamine + 2 Ferricytochrome c + H2O <=> Trimethylamine N-oxide + 2 Ferrocytochrome c + 2 H+ (R02560, EC 1.7.2.3). Catalysed by trimethylamine-N-oxide reductase (cytochrome c): torA (NYR60_06745).
  4-Hydroxyphenylacetate <=> 3,4-Dihydroxyphenylacetate. 4-Hydroxyphenylacetate + Oxygen + NADH + H+ <=> 3,4-Dihydroxyphenylacetate + NAD+ + H2O (R02698, EC 1.14.14.9). Catalysed by flavin reductase (NADH): hpaC (NYR60_00110).
  N-Succinyl-LL-2,6-diaminoheptanedioate <=> LL-2,6-Diaminoheptanedioate. N-Succinyl-LL-2,6-diaminoheptanedioate + H2O <=> Succinate + LL-2,6-Diaminoheptanedioate (R02734, EC 3.5.1.18). Catalysed by succinyl-diaminopimelate desuccinylase: dapE (NYR60_06125).
  LL-2,6-Diaminoheptanedioate <=> meso-2,6-Diaminoheptanedioate (R02735, EC 5.1.1.7). Catalysed by diaminopimelate epimerase: dapF (NYR60_08275).
  meso-2,6-Diaminoheptanedioate <=> L-Lysine. meso-2,6-Diaminoheptanedioate <=> L-Lysine + CO2 (R00451, EC 4.1.1.20). Catalysed by diaminopimelate decarboxylase: lysA (NYR60_08310).
  L-Fucose <=> L-Fuculose (R03163, EC 5.3.1.25, 5.3.1.3). Catalysed by L-fucose/D-arabinose isomerase: fucI (NYR60_07725).
  L-Fuculose 1-phosphate <=> (S)-Lactaldehyde + Glycerone phosphate. L-Fuculose 1-phosphate <=> Glycerone phosphate + (S)-Lactaldehyde (R02262, EC 4.1.2.17). Catalysed by L-fuculose-phosphate aldolase: NYR60_07740.
  D-Fructose <=> D-Fructose 1-phosphate. Protein N(pi)-phospho-L-histidine + D-Fructose <=> Protein histidine + D-Fructose 1-phosphate (R03232, EC 2.7.1.202). Catalysed by fructose PTS system EIIBC or EIIC component: NYR60_01935.
  2-Carboxy-2,5-dihydro-5-oxofuran-2-acetate <=> 2-Oxo-2,3-dihydrofuran-5-acetate. 2-Carboxy-2,5-dihydro-5-oxofuran-2-acetate <=> 2-Oxo-2,3-dihydrofuran-5-acetate + CO2 (R03470, EC 4.1.1.44). Catalysed by 4-carboxymuconolactone decarboxylase: NYR60_00910.
  7-Methyl-3-oxo-6-octenoyl-CoA <=> 5-Methylhex-4-enoyl-CoA + Acetyl-CoA. 7-Methyl-3-oxo-6-octenoyl-CoA + CoA <=> 5-Methylhex-4-enoyl-CoA + Acetyl-CoA (R08091, EC 2.3.1.16). Catalysed by acetyl-CoA acyltransferase: NYR60_02225.
  (2E)-5-Methylhexa-2,4-dienoyl-CoA <=> 3-Hydroxy-5-methylhex-4-enoyl-CoA. (2E)-5-Methylhexa-2,4-dienoyl-CoA + H2O <=> 3-Hydroxy-5-methylhex-4-enoyl-CoA (R08093, EC 4.2.1.17). Catalysed by 3-hydroxyacyl-CoA dehydrogenase / enoyl-CoA hydratase / 3-hydroxybutyryl-CoA epimerase: NYR60_02220.
  3-Hydroxy-5-methylhex-4-enoyl-CoA <=> 5-Methyl-3-oxo-4-hexenoyl-CoA. 3-Hydroxy-5-methylhex-4-enoyl-CoA + NAD+ <=> 5-Methyl-3-oxo-4-hexenoyl-CoA + NADH + H+ (R08094, EC 1.1.1.35). Catalysed by 3-hydroxyacyl-CoA dehydrogenase / enoyl-CoA hydratase / 3-hydroxybutyryl-CoA epimerase: NYR60_02220.
  5-Methyl-3-oxo-4-hexenoyl-CoA <=> 3-Methylcrotonyl-CoA. 5-Methyl-3-oxo-4-hexenoyl-CoA + CoA <=> 3-Methylcrotonyl-CoA + Acetyl-CoA (R08095, EC 2.3.1.16). Catalysed by acetyl-CoA acyltransferase: NYR60_02225.
  2,3,4,5-Tetrahydrodipicolinate <=> N-Succinyl-2-L-amino-6-oxoheptanedioate. Succinyl-CoA + 2,3,4,5-Tetrahydrodipicolinate + H2O <=> CoA + N-Succinyl-2-L-amino-6-oxoheptanedioate (R04365, EC 2.3.1.117). Catalysed by 2,3,4,5-tetrahydropyridine-2,6-dicarboxylate N-succinyltransferase: dapD (NYR60_09335).
  N-Succinyl-LL-2,6-diaminoheptanedioate <=> N-Succinyl-2-L-amino-6-oxoheptanedioate. N-Succinyl-LL-2,6-diaminoheptanedioate + 2-Oxoglutarate <=> N-Succinyl-2-L-amino-6-oxoheptanedioate + L-Glutamate (R04475, EC 2.6.1.17). Catalysed by acetylornithine/N-succinyldiaminopimelate aminotransferase: NYR60_04145.
  Chloroacetaldehyde <=> Chloroacetic acid. Chloroacetaldehyde + NAD+ + H2O <=> Chloroacetic acid + NADH + H+ (R05286, EC 1.2.1.3). Catalysed by aldehyde dehydrogenase (NAD+): NYR60_05670, NYR60_09215.
  trans-3-Chloro-2-propene-1-ol <=> trans-3-Chloroallyl aldehyde. trans-3-Chloro-2-propene-1-ol + NAD+ <=> trans-3-Chloroallyl aldehyde + NADH + H+ (R05233, EC 1.1.1.1). Catalysed by S-(hydroxymethyl)glutathione dehydrogenase / alcohol dehydrogenase: NYR60_00690; acetaldehyde dehydrogenase / alcohol dehydrogenase: adhE.
  trans-3-Chloroallyl aldehyde <=> trans-3-Chloroacrylic acid. trans-3-Chloroallyl aldehyde + H2O <=> trans-3-Chloroacrylic acid + 2 H+ (R05237, EC 1.2.1.3). Catalysed by aldehyde dehydrogenase (NAD+): NYR60_05670, NYR60_09215.
  cis-3-Chloro-2-propene-1-ol <=> cis-3-Chloroallyl aldehyde. cis-3-Chloro-2-propene-1-ol + NAD+ <=> cis-3-Chloroallyl aldehyde + NADH + H+ (R05234, EC 1.1.1.1). Catalysed by S-(hydroxymethyl)glutathione dehydrogenase / alcohol dehydrogenase: NYR60_00690; acetaldehyde dehydrogenase / alcohol dehydrogenase: adhE.
  cis-3-Chloroallyl aldehyde <=> cis-3-Chloroacrylic acid. cis-3-Chloroallyl aldehyde + H2O <=> cis-3-Chloroacrylic acid + 2 H+ (R05238, EC 1.2.1.3). Catalysed by aldehyde dehydrogenase (NAD+): NYR60_05670, NYR60_09215.
  Benzoylacetyl-CoA <=> Benzoyl-CoA. Benzoylacetyl-CoA + CoA <=> Benzoyl-CoA + Acetyl-CoA (R05506, EC 2.3.1.16). Catalysed by acetyl-CoA acyltransferase: NYR60_02225.
  D-Mannonate <=> 2-Dehydro-3-deoxy-D-gluconate. D-Mannonate <=> 2-Dehydro-3-deoxy-D-gluconate + H2O (R05606, EC 4.2.1.8). Catalysed by mannonate dehydratase: uxuA (NYR60_04200).
  1-Hydroxymethylnaphthalene <=> 1-Naphthaldehyde. 1-Hydroxymethylnaphthalene + NAD+ <=> 1-Naphthaldehyde + NADH + H+ (R06917, EC 1.1.1.1). Catalysed by S-(hydroxymethyl)glutathione dehydrogenase / alcohol dehydrogenase: NYR60_00690; acetaldehyde dehydrogenase / alcohol dehydrogenase: adhE.
  (2-Naphthyl)methanol <=> 2-Naphthaldehyde. (2-Naphthyl)methanol + NAD+ <=> 2-Naphthaldehyde + NADH + H+ (R06927, EC 1.1.1.1). Catalysed by S-(hydroxymethyl)glutathione dehydrogenase / alcohol dehydrogenase: NYR60_00690; acetaldehyde dehydrogenase / alcohol dehydrogenase: adhE.
  3,24-Dioxocholest-4-en-26-oyl-CoA <=> 3-Oxochol-4-en-24-oyl-CoA. 3,24-Dioxocholest-4-en-26-oyl-CoA + CoA <=> 3-Oxochol-4-en-24-oyl-CoA + Propanoyl-CoA (R13467, EC 2.3.1.16). Catalysed by acetyl-CoA acyltransferase: NYR60_02225.
  3,22-Dioxochol-4-en-24-oyl-CoA <=> 3-Oxopregnene-20-carboxyl-CoA. 3,22-Dioxochol-4-en-24-oyl-CoA + CoA <=> 3-Oxopregnene-20-carboxyl-CoA + Acetyl-CoA (R13471, EC 2.3.1.16). Catalysed by acetyl-CoA acyltransferase: NYR60_02225.
  3-[(3aS,4S,5R,7aS)-5-Hydroxy-7a-methyl-1-oxooctahydro-1H-inden-4-yl]-3-oxopropanoyl-CoA <=> (3aS,4S,5R,7aS)-5-Hydroxy-7a-methyl-1-oxooctahydro-1H-indene-4-carboxyl-CoA + Acetyl-CoA. 3-[(3aS,4S,5R,7aS)-5-Hydroxy-7a-methyl-1-oxooctahydro-1H-inden-4-yl]-3-oxopropanoyl-CoA + CoA <=> (3aS,4S,5R,7aS)-5-Hydroxy-7a-methyl-1-oxooctahydro-1H-indene-4-carboxyl-CoA + Acetyl-CoA (R13479, EC 2.3.1.16). Catalysed by acetyl-CoA acyltransferase: NYR60_02225.
  9-Carboxy-6-methyl-3,7-dioxononanoyl-CoA <=> 7-Carboxy-4-methyl-5-oxoheptanoyl-CoA. 9-Carboxy-6-methyl-3,7-dioxononanoyl-CoA + CoA <=> 7-Carboxy-4-methyl-5-oxoheptanoyl-CoA + Acetyl-CoA (R13483, EC 2.3.1.16). Catalysed by acetyl-CoA acyltransferase: NYR60_02225.

Other genes on the map
  fucU (NYR60_07735): L-fucose mutarotase [K02431; EC 5.1.3.29]
  NYR60_06740: pentahemic C cytochrome [K03532]
  torD (NYR60_06750): molecular chaperone TorD [K03533]
  fdx (NYR60_02100): ISC system 2Fe-2S type ferredoxin [K04755]

The pathway described above: Microbial metabolism in diverse environments - Actinobacillus genomosp. 2
KEGG pathway agk01120
Class: Pathway map

Modules complete in this genome
  Pentose phosphate pathway (Pentose phosphate cycle) (M00004)
  Pentose phosphate pathway, oxidative phase, glucose-6P => ribulose-5P (M00006)
  Pentose phosphate pathway, non-oxidative phase, fructose-6P => ribose-5P (M00007)
  Ascorbate degradation, ascorbate => D-xylulose-5P (M00550)
  CAM (Crassulacean acid metabolism), dark (M00168)
